Exopolysaccharide biosynthesis - Pseudarthrobacter sp. NIBRBAC000502770
KEGG pathway psnb00543
Organism: Pseudarthrobacter sp. NIBRBAC000502770 (Prokaryotes > Bacteria > Actinomycetota > Pseudarthrobacter)
Projected from a reference pathway through KEGG orthologs, so not all of it need apply to this organism.
Only part of this genome's gene assignments is listed here.
Class: Metabolism > Glycan biosynthesis and metabolism

Extracellular polysaccharides or exopolysaccharides (EPS) are diverse macromolecules synthesized by microorganisms and secreted into the surrounding environment. Major parts of biofilms for bacterial communities are formed by exopolysaccharides, such as colonic acid, alginate, Psl polysaccharide, poly-N-acetyl-glucosamine and vibrio polysaccharide. Other examples of EPSs include amylovoran and stewartan in plant-pathogenic bacteria, as well as industrially used xanthan.

Genes:
cysE (NIBR502770_09310): serine O-acetyltransferase [K00640; EC 2.3.1.30]
